Pentose phosphate pathway in an organism or community that the file does not name
Subsystem of bin.5.strict (franciscozorrilla/metaGEM), a genome-scale metabolic model of an organism or community that the file does not name. It holds 7 reactions and 3 genes.
The model file names no subsystems; reactions are grouped by the subsystem or pathway that their identifiers have in BiGG, VMH, KEGG or MetaCyc, so a group may be only a fragment of its pathway.

- D-Glucose 6-phosphate <-> Beta D glucose 6 phosphate in the cytosol. Glucose 6 phosphate isomerase (EC 5.3.1.9), encoded by NODE_146_length_4242_cov_3_677335.
- Alpha-D-Ribose 5-phosphate <-> D-Ribulose 5-phosphate in the cytosol. Ribose-5-phosphate isomerase (EC 5.3.1.6), no gene assigned.
- D-Ribulose 5-phosphate <-> D-Xylulose 5-phosphate in the cytosol. Ribulose 5-phosphate 3-epimerase (EC 5.1.3.1), encoded by NODE_80_length_8193_cov_4_069550.
- Alpha-D-Ribose 5-phosphate + D-Xylulose 5-phosphate <-> Glyceraldehyde 3-phosphate + Sedoheptulose 7-phosphate in the cytosol. Transketolase (EC 2.2.1.1), no gene assigned.
- D-Erythrose 4-phosphate + D-Xylulose 5-phosphate <-> D-Fructose 6-phosphate + Glyceraldehyde 3-phosphate in the cytosol. Transketolase (EC 2.2.1.1), no gene assigned.
- ATP + Sedoheptulose 7-phosphate -> ADP + H+ + Sedoheptulose 1,7-bisphosphate in the cytosol. Phosphofructokinase (s7p) (EC 2.7.1.11), encoded by NODE_108_length_6011_cov_2_869711.
- Sedoheptulose 1,7-bisphosphate <-> Dihydroxyacetone phosphate + D-Erythrose 4-phosphate in the cytosol. Sedoheptulose 1,7-bisphosphate D-glyceraldehyde-3-phosphate-lyase (EC 4.1.2.13), no gene assigned.

Genes: NODE_146_length_4242_cov_3_677335, NODE_108_length_6011_cov_2_869711, NODE_80_length_8193_cov_4_069550